# Microbial metabolism in diverse environments - Pseudomonas fragi (part 1 of 3)
KEGG pathway pfz01120
Organism: Pseudomonas fragi (Prokaryotes > Bacteria > other Gammaproteobacteria > Pseudomonas)
The steps and any description are KEGG's general ones. This genome's genes are matched to them by orthology.
Only part of this genome's gene assignments is listed here.
Class: Pathway map

Benzoate degradation, benzoate => catechol / methylbenzoate => methylcatechol (module M00551, complete in this genome):
1) Benzoate <=> (1R,6S)-1,6-Dihydroxycyclohexa-2,4-diene-1-carboxylate. Benzoate + NADH + H+ + Oxygen <=> (1R,6S)-1,6-Dihydroxycyclohexa-2,4-diene-1-carboxylate + NAD+ (R05621, EC 1.14.12.10). Catalysed by benzoate/toluate 1,2-dioxygenase subunit alpha: AV641_09785; benzoate/toluate 1,2-dioxygenase subunit beta: AV641_09790.
2) (1R,6S)-1,6-Dihydroxycyclohexa-2,4-diene-1-carboxylate <=> Catechol. (1R,6S)-1,6-Dihydroxycyclohexa-2,4-diene-1-carboxylate + NAD+ <=> Catechol + NADH + CO2 + H+ (R00813, EC 1.3.1.25). Catalysed by dihydroxycyclohexadiene carboxylate dehydrogenase: benD (AV641_09800).
3) New starting compound: Toluate <=> cis-1,2-Dihydroxy-4-methylcyclohexa-3,5-diene-1-carboxylate. Toluate + Oxygen + NADH + H+ <=> cis-1,2-Dihydroxy-4-methylcyclohexa-3,5-diene-1-carboxylate + NAD+ (R05290, EC 1.14.12.-). Catalysed by benzoate/toluate 1,2-dioxygenase subunit alpha: AV641_09785; benzoate/toluate 1,2-dioxygenase subunit beta: AV641_09790.
4) cis-1,2-Dihydroxy-4-methylcyclohexa-3,5-diene-1-carboxylate <=> 4-Methylcatechol. cis-1,2-Dihydroxy-4-methylcyclohexa-3,5-diene-1-carboxylate + NAD+ <=> 4-Methylcatechol + CO2 + NADH + H+ (R05292, EC 1.3.1.67). Catalysed by dihydroxycyclohexadiene carboxylate dehydrogenase: benD.
5) New starting compound: o-Toluate <=> 1,2-Dihydroxy-6-methylcyclohexa-3,5-dienecarboxylate. o-Toluate + Oxygen + NADH + H+ <=> 1,2-Dihydroxy-6-methylcyclohexa-3,5-dienecarboxylate + NAD+ (R05428, EC 1.14.12.-). Catalysed by benzoate/toluate 1,2-dioxygenase subunit alpha: AV641_09785; benzoate/toluate 1,2-dioxygenase subunit beta: AV641_09790.
6) 1,2-Dihydroxy-6-methylcyclohexa-3,5-dienecarboxylate <=> 2,3-Dihydroxytoluene. 1,2-Dihydroxy-6-methylcyclohexa-3,5-dienecarboxylate + NAD+ <=> 2,3-Dihydroxytoluene + NADH + CO2 + H+ (R05314, EC 1.3.1.68). Catalysed by dihydroxycyclohexadiene carboxylate dehydrogenase: benD.
7) New starting compound: m-Methylbenzoate <=> 1,6-Dihydroxy-5-methylcyclohexa-2,4-dienecarboxylate. m-Methylbenzoate + NADH + Oxygen + H+ <=> 1,6-Dihydroxy-5-methylcyclohexa-2,4-dienecarboxylate + NAD+ (R05665, EC 1.14.12.-). Catalysed by benzoate/toluate 1,2-dioxygenase subunit alpha: AV641_09785; benzoate/toluate 1,2-dioxygenase subunit beta: AV641_09790.
8) 1,6-Dihydroxy-5-methylcyclohexa-2,4-dienecarboxylate <=> 2,3-Dihydroxytoluene. 1,6-Dihydroxy-5-methylcyclohexa-2,4-dienecarboxylate + NAD+ <=> 2,3-Dihydroxytoluene + CO2 + NADH + H+ (R05309, EC 1.3.1.-). Catalysed by dihydroxycyclohexadiene carboxylate dehydrogenase: benD.

Lysine degradation, bacteria, L-lysine => glutarate => succinate/acetyl-CoA (module M00957, complete in this genome):
1) L-Lysine <=> 5-Aminopentanamide. L-Lysine + Oxygen <=> 5-Aminopentanamide + CO2 + H2O (R00449, EC 1.13.12.2). Catalysed by lysine 2-monooxygenase: AV641_02090.
2) 5-Aminopentanamide <=> 5-Aminopentanoate. 5-Aminopentanamide + H2O <=> 5-Aminopentanoate + Ammonia (R02273, EC 3.5.1.30). Catalysed by 5-aminopentanamidase: AV641_02085.
3) 5-Aminopentanoate <=> 5-Oxopentanoate. 5-Aminopentanoate + 2-Oxoglutarate <=> 5-Oxopentanoate + L-Glutamate (R02274, EC 2.6.1.48). Catalysed by 4-aminobutyrate aminotransferase / (S)-3-amino-2-methylpropionate transaminase / 5-aminovalerate transaminase: AV641_04955; 5-aminovalerate/4-aminobutyrate aminotransferase: AV641_22245.
4) 5-Oxopentanoate <=> Glutarate. 5-Oxopentanoate + NAD+ + H2O <=> Glutarate + NADH + H+ (R02401, EC 1.2.1.20). Catalysed by succinate-semialdehyde dehydrogenase / glutarate-semialdehyde dehydrogenase: gabD (AV641_22250).
5) Glutarate + 2-Oxoglutarate <=> (S)-2-Hydroxyglutarate + Succinate. Reaction R12216.
6) (S)-2-Hydroxyglutarate <=> 2-Oxoglutarate. Reaction R12217.
7) From the product of step 4: Glutarate <=> Glutaryl-CoA. Reaction R13035.
8) Glutaryl-CoA <=> Crotonoyl-CoA. Glutaryl-CoA + Electron-transferring flavoprotein <=> Crotonoyl-CoA + Reduced electron-transferring flavoprotein + CO2 (R02488, EC 1.3.8.6). Catalysed by glutaryl-CoA dehydrogenase: AV641_22370.
9) Crotonoyl-CoA <=> (S)-3-Hydroxybutanoyl-CoA. (S)-3-Hydroxybutanoyl-CoA <=> Crotonoyl-CoA + H2O (R03026, EC 4.2.1.17). Catalysed by enoyl-CoA hydratase: AV641_09700, AV641_10595, AV641_14295; 3-hydroxyacyl-CoA dehydrogenase / enoyl-CoA hydratase / 3-hydroxybutyryl-CoA epimerase / enoyl-CoA isomerase: fadB (AV641_07030).
10) (S)-3-Hydroxybutanoyl-CoA <=> Acetoacetyl-CoA. (S)-3-Hydroxybutanoyl-CoA + NAD+ <=> Acetoacetyl-CoA + NADH + H+ (R01975, EC 1.1.1.35). Catalysed by 3-hydroxyacyl-CoA dehydrogenase / enoyl-CoA hydratase / 3-hydroxybutyryl-CoA epimerase / enoyl-CoA isomerase: fadB; 3-hydroxyacyl-CoA dehydrogenase: AV641_11865.
11) Acetoacetyl-CoA <=> Acetyl-CoA. 2 Acetyl-CoA <=> CoA + Acetoacetyl-CoA (R00238, EC 2.3.1.16, 2.3.1.9). Catalysed by acetyl-CoA C-acetyltransferase: AV641_09550, AV641_09570, AV641_09690, AV641_10375, AV641_11670, AV641_13560, AV641_19500, AV641_20155; acetyl-CoA acyltransferase: fadA (AV641_07035).

Nicotinate degradation, nicotinate => fumarate (module M00622, complete in this genome):
1) Nicotinate <=> 6-Hydroxynicotinate. Nicotinate + H2O + 2 Ferricytochrome <=> 6-Hydroxynicotinate + 2 Ferrocytochrome + 2 H+ (R09473, EC 1.17.2.1). Catalysed by nicotinate dehydrogenase subunit A: AV641_08740; nicotinate dehydrogenase subunit B: AV641_08745.
2) 6-Hydroxynicotinate <=> 2,5-Dihydroxypyridine. 6-Hydroxynicotinate + NADH + Oxygen + H+ <=> 2,5-Dihydroxypyridine + NAD+ + CO2 + H2O (R08764, EC 1.14.13.114). Catalysed by 6-hydroxynicotinate 3-monooxygenase: AV641_08725.
3) 2,5-Dihydroxypyridine <=> N-Formylmaleamic acid. 2,5-Dihydroxypyridine + Oxygen <=> N-Formylmaleamic acid (R09125, EC 1.13.11.9). Catalysed by 2,5-dihydroxypyridine 5,6-dioxygenase: AV641_08730.
4) N-Formylmaleamic acid <=> Maleamate. N-Formylmaleamic acid + H2O <=> Maleamate + Formate (R09126, EC 3.5.1.106). Catalysed by N-formylmaleamate deformylase: AV641_08720.
5) Maleamate <=> Maleic acid. Maleic acid + Ammonia <=> Maleamate + H2O (R03540, EC 3.5.1.107). Catalysed by maleamate amidohydrolase: AV641_08710.
6) Maleic acid <=> Fumarate (R01087, EC 5.2.1.1). Catalysed by maleate isomerase: AV641_08715.

Methylcitrate cycle (module M00982, complete in this genome):
1) Oxaloacetate + Propanoyl-CoA <=> 2-Methylcitrate. 2-Methylcitrate + CoA <=> Propanoyl-CoA + Oxaloacetate + H2O (R00931, EC 2.3.3.5). Catalysed by 2-methylcitrate synthase: AV641_06310.
2) 2-Methylcitrate <=> 2-Methyl-trans-aconitate. 2-Methylcitrate <=> 2-Methyl-trans-aconitate + H2O (R11263, EC 4.2.1.117). Catalysed by 2-methylcitrate dehydratase (2-methyl-trans-aconitate forming): AV641_06315.
3) 2-Methyl-trans-aconitate <=> (Z)-But-2-ene-1,2,3-tricarboxylate. Reaction R11264.
* Alternative to steps 2-3: 2-Methylcitrate <=> (Z)-But-2-ene-1,2,3-tricarboxylate. 2-Methylcitrate <=> (Z)-But-2-ene-1,2,3-tricarboxylate + H2O (R04424, EC 4.2.1.79). Catalysed by 2-methylcitrate dehydratase: prpD (AV641_16770).
4) (Z)-But-2-ene-1,2,3-tricarboxylate <=> (2S,3R)-3-Hydroxybutane-1,2,3-tricarboxylate. (2S,3R)-3-Hydroxybutane-1,2,3-tricarboxylate <=> (Z)-But-2-ene-1,2,3-tricarboxylate + H2O (R04425, EC 4.2.1.99). Catalysed by aconitate hydratase 2 / 2-methylisocitrate dehydratase: AV641_16450.
5) (2S,3R)-3-Hydroxybutane-1,2,3-tricarboxylate <=> Succinate. (2S,3R)-3-Hydroxybutane-1,2,3-tricarboxylate <=> Pyruvate + Succinate (R00409, EC 4.1.3.30). Catalysed by isocitrate/methylisocitrate lyase: AV641_07935.
6) Succinate <=> Fumarate. Quinone + Succinate <=> Hydroquinone + Fumarate (R02164, EC 1.3.5.1). Catalysed by succinate dehydrogenase flavoprotein subunit: sdhA (AV641_07750); succinate dehydrogenase iron-sulfur subunit: sdhB (AV641_07755); succinate dehydrogenase cytochrome b subunit: AV641_07740; succinate dehydrogenase membrane anchor subunit: AV641_07745.
7) Fumarate <=> (S)-Malate. (S)-Malate <=> Fumarate + H2O (R01082, EC 4.2.1.2). Catalysed by fumarate hydratase, class I: AV641_16780; fumarate hydratase, class II: AV641_08075, aspA (AV641_18935).
8) (S)-Malate <=> Oxaloacetate. (S)-Malate + Quinone <=> Oxaloacetate + Hydroquinone (R00361, EC 1.1.5.4). Catalysed by malate dehydrogenase (quinone): AV641_03955, AV641_13755.

Pentose phosphate pathway, oxidative phase, glucose-6P => ribulose-5P (module M00006, complete in this genome):
1) beta-D-Glucose 6-phosphate <=> D-Glucono-1,5-lactone 6-phosphate. beta-D-Glucose 6-phosphate + NADP+ <=> D-Glucono-1,5-lactone 6-phosphate + NADPH + H+ (R02736, EC 1.1.1.363, 1.1.1.49). Catalysed by glucose-6-phosphate 1-dehydrogenase: AV641_16025. Alternatively: beta-D-Glucose 6-phosphate + NAD+ <=> D-Glucono-1,5-lactone 6-phosphate + NADH + H+ (R10907, EC 1.1.1.363). Catalysed by glucose-6-phosphate 1-dehydrogenase: AV641_16025.
2) D-Glucono-1,5-lactone 6-phosphate <=> 6-Phospho-D-gluconate. D-Glucono-1,5-lactone 6-phosphate + H2O <=> 6-Phospho-D-gluconate (R02035, EC 3.1.1.31). Catalysed by 6-phosphogluconolactonase: AV641_17435; 6-phosphogluconolactonase: AV641_10200, AV641_13080.
3) 6-Phospho-D-gluconate <=> D-Ribulose 5-phosphate. 6-Phospho-D-gluconate + NADP+ <=> D-Ribulose 5-phosphate + CO2 + NADPH + H+ (R01528, EC 1.1.1.44). Catalysed by 6-phosphogluconate dehydrogenase: AV641_16030. Alternatively: 6-Phospho-D-gluconate + NAD+ <=> D-Ribulose 5-phosphate + CO2 + NADH + H+ (R10221, EC 1.1.1.343). Catalysed by 6-phosphogluconate dehydrogenase: AV641_16030.

Entner-Doudoroff pathway, glucose-6P => glyceraldehyde-3P + pyruvate (module M00008, complete in this genome):
1) beta-D-Glucose 6-phosphate <=> D-Glucono-1,5-lactone 6-phosphate. Reaction R02736 (AV641_16025), as in step 1 of module M00006.
2) D-Glucono-1,5-lactone 6-phosphate <=> 6-Phospho-D-gluconate. Reaction R02035 (AV641_17435, AV641_10200, AV641_13080), as in step 2 of module M00006.
3) 6-Phospho-D-gluconate <=> 2-Dehydro-3-deoxy-6-phospho-D-gluconate. 6-Phospho-D-gluconate <=> 2-Dehydro-3-deoxy-6-phospho-D-gluconate + H2O (R02036, EC 4.2.1.12). Catalysed by phosphogluconate dehydratase: AV641_17495.
4) 2-Dehydro-3-deoxy-6-phospho-D-gluconate <=> D-Glyceraldehyde 3-phosphate + Pyruvate (R05605, EC 4.1.2.14). Catalysed by 2-dehydro-3-deoxyphosphogluconate aldolase / (4S)-4-hydroxy-2-oxoglutarate aldolase: AV641_17430.

Assimilatory sulfate reduction, sulfate => H2S (module M00176, complete in this genome):
1) Sulfate <=> Adenylyl sulfate. ATP + Sulfate <=> Diphosphate + Adenylyl sulfate (R00529, EC 2.7.7.4). Catalysed by bifunctional enzyme CysN/CysC: AV641_18800; sulfate adenylyltransferase subunit 2: AV641_18805.
2) Adenylyl sulfate <=> 3'-Phosphoadenylyl sulfate. ATP + Adenylyl sulfate <=> ADP + 3'-Phosphoadenylyl sulfate (R00509, EC 2.7.1.25). Catalysed by bifunctional enzyme CysN/CysC: AV641_18800.
3) 3'-Phosphoadenylyl sulfate <=> Sulfite. Thioredoxin + 3'-Phosphoadenylyl sulfate <=> Thioredoxin disulfide + Sulfite + Adenosine 3',5'-bisphosphate (R02021, EC 1.8.4.8). Catalysed by phosphoadenosine phosphosulfate reductase: AV641_06275.
4) Sulfite <=> Hydrogen sulfide. Hydrogen sulfide + 3 NADP+ + 3 H2O <=> Sulfite + 3 NADPH + 3 H+ (R00858, EC 1.8.1.2). Catalysed by sulfite reductase (NADPH) flavoprotein alpha-component: AV641_03830; sulfite reductase (NADPH) hemoprotein beta-component: AV641_10775.

Catechol ortho-cleavage, catechol => 3-oxoadipate (module M00568, complete in this genome):
1) Catechol <=> cis,cis-Muconate. Catechol + Oxygen <=> cis,cis-Muconate (R00817, EC 1.13.11.1). Catalysed by catechol 1,2-dioxygenase: AV641_09810, AV641_14300.
2) cis,cis-Muconate <=> (S)-5-Oxo-2,5-dihydrofuran-2-acetate (R06989, EC 5.5.1.1). Catalysed by muconate cycloisomerase: AV641_14310.
3) (S)-5-Oxo-2,5-dihydrofuran-2-acetate <=> 2-Oxo-2,3-dihydrofuran-5-acetate (R06990, EC 5.3.3.4). Catalysed by muconolactone D-isomerase: AV641_14305.
4) 2-Oxo-2,3-dihydrofuran-5-acetate <=> 3-Oxoadipate. 2-Oxo-2,3-dihydrofuran-5-acetate + H2O <=> 3-Oxoadipate (R02991, EC 3.1.1.24). Catalysed by 3-oxoadipate enol-lactonase: AV641_05365.

Pentose phosphate pathway (Pentose phosphate cycle) (module M00004, partly present):
1) beta-D-Glucose 6-phosphate <=> D-Glucono-1,5-lactone 6-phosphate. Reaction R02736 (AV641_16025), as in step 1 of module M00006. Alternatively: Reaction R10907 (AV641_16025), as in step 1 of module M00006.
2) D-Glucono-1,5-lactone 6-phosphate <=> 6-Phospho-D-gluconate. Reaction R02035 (AV641_17435, AV641_10200, AV641_13080), as in step 2 of module M00006.
3) 6-Phospho-D-gluconate <=> D-Ribulose 5-phosphate. Reaction R01528 (AV641_16030), as in step 3 of module M00006. Alternatively: Reaction R10221 (AV641_16030), as in step 3 of module M00006.
4) D-Ribulose 5-phosphate <=> D-Xylulose 5-phosphate (R01529, EC 5.1.3.1). Catalysed by ribulose-phosphate 3-epimerase: AV641_02315.
5) From the product of step 3: D-Ribulose 5-phosphate <=> D-Ribose 5-phosphate. D-Ribose 5-phosphate <=> D-Ribulose 5-phosphate (R01056, EC 5.3.1.6). Catalysed by ribose 5-phosphate isomerase A: AV641_01150.
6) D-Ribose 5-phosphate + D-Xylulose 5-phosphate <=> Sedoheptulose 7-phosphate + D-Glyceraldehyde 3-phosphate. Reaction R01641.
7) Sedoheptulose 7-phosphate + D-Glyceraldehyde 3-phosphate <=> D-Erythrose 4-phosphate + D-Fructose 6-phosphate (R08575, EC 2.2.1.2). Catalysed by transaldolase: AV641_09115.
8) D-Erythrose 4-phosphate + D-Xylulose 5-phosphate <=> D-Fructose 6-phosphate + D-Glyceraldehyde 3-phosphate. Reaction R01067.
9) D-Fructose 6-phosphate <=> alpha-D-Glucose 6-phosphate. alpha-D-Glucose 6-phosphate <=> D-Fructose 6-phosphate (R13199, EC 5.3.1.9). Catalysed by glucose-6-phosphate isomerase: AV641_19490.
10) alpha-D-Glucose 6-phosphate <=> beta-D-Glucose 6-phosphate (R02739, EC 5.1.3.15, 5.3.1.9). Catalysed by glucose-6-phosphate 1-epimerase: AV641_22465; glucose-6-phosphate isomerase: AV641_19490.

Reductive citrate cycle (Arnon-Buchanan cycle) (module M00173, partly present):
1) Acetyl-CoA <=> Pyruvate. Reaction R01196 or R10866.
2) Pyruvate <=> Phosphoenolpyruvate. ATP + Pyruvate + H2O <=> AMP + Phosphoenolpyruvate + Orthophosphate (R00199, EC 2.7.9.2). Catalysed by pyruvate, water dikinase: AV641_16760.
3) Phosphoenolpyruvate <=> Oxaloacetate. Orthophosphate + Oxaloacetate <=> H2O + Phosphoenolpyruvate + CO2 (R00345, EC 4.1.1.31). Catalysed by phosphoenolpyruvate carboxylase: AV641_18070.
* Alternative to steps 2-3: Pyruvate <=> Oxaloacetate. ATP + Pyruvate + HCO3- <=> ADP + Orthophosphate + Oxaloacetate (R00344, EC 6.4.1.1). Catalysed by pyruvate carboxylase subunit A: AV641_22545; pyruvate carboxylase subunit B: AV641_22540.
4) Oxaloacetate <=> (S)-Malate. Reaction R00342.
5) (S)-Malate <=> Fumarate. Reaction R01082 (AV641_16780, AV641_08075, aspA), as in step 7 of module M00982.
6) Fumarate <=> Succinate. Reaction R02164 (sdhA, sdhB, AV641_07740, AV641_07745), as in step 6 of module M00982.
7) Succinate <=> Succinyl-CoA. ATP + Succinate + CoA <=> ADP + Orthophosphate + Succinyl-CoA (R00405, EC 6.2.1.5). Catalysed by succinyl-CoA synthetase alpha subunit: AV641_07780; succinyl-CoA synthetase beta subunit: sucC (AV641_07775).
8) Succinyl-CoA <=> 2-Oxoglutarate. Reaction R01197.
9) 2-Oxoglutarate <=> Isocitrate. Isocitrate + NADP+ <=> 2-Oxoglutarate + CO2 + NADPH + H+ (R00267, EC 1.1.1.42). Catalysed by isocitrate dehydrogenase: AV641_07975.
10) Isocitrate <=> cis-Aconitate. Isocitrate <=> cis-Aconitate + H2O (R01900, EC 4.2.1.3). Catalysed by aconitate hydratase: AV641_08470; aconitate hydratase 2 / 2-methylisocitrate dehydratase: AV641_16450.
11) cis-Aconitate <=> Citrate. Citrate <=> cis-Aconitate + H2O (R01325, EC 4.2.1.3). Catalysed by aconitate hydratase: AV641_08470; aconitate hydratase 2 / 2-methylisocitrate dehydratase: AV641_16450.
12) Citrate <=> (3S)-Citryl-CoA. Reaction R01322.
13) (3S)-Citryl-CoA <=> Oxaloacetate + Acetyl-CoA. Reaction R00354.

Galacturonate degradation, bacteria, galacturonate => pyruvate + glyceraldehyde-3P (module M00631, partly present):
1) D-Galacturonate <=> D-Tagaturonate. Reaction R01983.
2) D-Tagaturonate <=> D-Altronate. D-Altronate + NAD+ <=> D-Tagaturonate + NADH + H+ (R02555, EC 1.1.1.58). Catalysed by tagaturonate reductase: AV641_04455.
3) D-Altronate <=> 2-Dehydro-3-deoxy-D-gluconate. Reaction R01540.
4) 2-Dehydro-3-deoxy-D-gluconate <=> 2-Dehydro-3-deoxy-6-phospho-D-gluconate. ATP + 2-Dehydro-3-deoxy-D-gluconate <=> ADP + 2-Dehydro-3-deoxy-6-phospho-D-gluconate (R01541, EC 2.7.1.45). Catalysed by 2-dehydro-3-deoxygluconokinase: AV641_04465.
5) 2-Dehydro-3-deoxy-6-phospho-D-gluconate <=> Pyruvate + D-Glyceraldehyde 3-phosphate. Reaction R05605 (AV641_17430), as in step 4 of module M00008.

Dimethylsulfoniopropionate (DMSP) degradation, demethylation pathway, DMSP => methanethiol (module M00990, partly present):
1) S,S-Dimethyl-beta-propiothetin <=> 3-(Methylthio)propanoate. Reaction R10333.
2) 3-(Methylthio)propanoate <=> 3-(Methylthio)propanoyl-CoA. ATP + 3-(Methylthio)propanoate + CoA <=> AMP + Diphosphate + 3-(Methylthio)propanoyl-CoA (R10820, EC 6.2.1.44). Catalysed by 3-(methylthio)propionyl---CoA ligase: AV641_12080.
3) 3-(Methylthio)propanoyl-CoA <=> 3-(Methylthio)acryloyl-CoA. 3-(Methylthio)propanoyl-CoA + Acceptor <=> 3-(Methylthio)acryloyl-CoA + Reduced acceptor (R11130, EC 1.3.99.41). Catalysed by 3-(methylsulfanyl)propanoyl-CoA dehydrogenase: AV641_02035, AV641_02040, AV641_11855.
4) 3-(Methylthio)acryloyl-CoA <=> Methanethiol + Acetaldehyde. Reaction R10936.

Further reactions:
* Acetyl-CoA <=> Malonyl-CoA. ATP + Acetyl-CoA + HCO3- <=> ADP + Orthophosphate + Malonyl-CoA (R00742, EC 6.4.1.2). Catalysed by acetyl-CoA carboxylase, biotin carboxylase subunit: AV641_20330; acetyl-CoA carboxylase carboxyl transferase subunit alpha: AV641_17860; acetyl-CoA carboxylase carboxyl transferase subunit beta: AV641_13500.
* 3-Hydroxypropionyl-CoA <=> Propenoyl-CoA. 3-Hydroxypropionyl-CoA <=> Propenoyl-CoA + H2O (R03045, EC 4.2.1.17). Catalysed by enoyl-CoA hydratase: AV641_09700, AV641_10595, AV641_14295; 3-hydroxyacyl-CoA dehydrogenase / enoyl-CoA hydratase / 3-hydroxybutyryl-CoA epimerase / enoyl-CoA isomerase: fadB.
* 2-Hydroxy-2,4-pentadienoate <=> 4-Hydroxy-2-oxopentanoate. 2-Hydroxy-2,4-pentadienoate + H2O <=> 4-Hydroxy-2-oxopentanoate (R02601, EC 4.2.1.80). Catalysed by 2-oxopent-4-enoate/cis-2-oxohex-4-enoate hydratase: AV641_10535.
* 4-Hydroxy-2-oxopentanoate <=> Pyruvate + Acetaldehyde. Acetaldehyde + Pyruvate <=> 4-Hydroxy-2-oxopentanoate (R00750, EC 4.1.3.39). Catalysed by 4-hydroxy-2-oxovalerate/4-hydroxy-2-oxohexanoate aldolase: AV641_10525.
* Acetaldehyde <=> Acetyl-CoA. Acetaldehyde + CoA + NAD+ <=> Acetyl-CoA + NADH + H+ (R00228, EC 1.2.1.10). Catalysed by acetaldehyde/propanal dehydrogenase: AV641_10530.
* 2-Hydroxy-cis-hex-2,4-dienoate <=> 4-Hydroxy-2-oxohexanoic acid. 2-Hydroxy-cis-hex-2,4-dienoate + H2O <=> 4-Hydroxy-2-oxohexanoic acid (R05864, EC 4.2.1.132). Catalysed by 2-oxopent-4-enoate/cis-2-oxohex-4-enoate hydratase: AV641_10535.
* 4-Hydroxy-2-oxohexanoic acid <=> Pyruvate + Propanal. Propanal + Pyruvate <=> 4-Hydroxy-2-oxohexanoic acid (R05298, EC 4.1.3.43). Catalysed by 4-hydroxy-2-oxovalerate/4-hydroxy-2-oxohexanoate aldolase: AV641_10525.
* Propanal <=> Propanoyl-CoA. Propanal + NAD+ + CoA <=> Propanoyl-CoA + NADH + H+ (R09097, EC 1.2.1.87). Catalysed by acetaldehyde/propanal dehydrogenase: AV641_10530.
* (R)-3-Hydroxybutanoyl-CoA <=> Crotonoyl-CoA. (R)-3-Hydroxybutanoyl-CoA <=> Crotonoyl-CoA + H2O (R03027, EC 4.2.1.55). Catalysed by 3-hydroxybutyryl-CoA dehydratase: AV641_11730, AV641_17410.
* Oxaloacetate + Acetyl-CoA <=> Citrate. Citrate + CoA <=> Acetyl-CoA + H2O + Oxaloacetate (R00351, EC 2.3.3.1, 2.3.3.5). Catalysed by citrate synthase: gltA (AV641_07735); 2-methylcitrate synthase: AV641_06310.
* Isocitrate <=> Oxalosuccinate. Isocitrate + NADP+ <=> Oxalosuccinate + NADPH + H+ (R01899, EC 1.1.1.42). Catalysed by isocitrate dehydrogenase: AV641_07975.
* Oxalosuccinate <=> 2-Oxoglutarate. Oxalosuccinate <=> 2-Oxoglutarate + CO2 (R00268, EC 1.1.1.42). Catalysed by isocitrate dehydrogenase: AV641_07975.
* 2-Oxoglutarate <=> L-Glutamate. L-Glutamate + NADP+ + H2O <=> 2-Oxoglutarate + Ammonia + NADPH + H+ (R00248, EC 1.4.1.13, 1.4.1.4). Catalysed by glutamate dehydrogenase (NADP+): AV641_03525; glutamate synthase (NADPH) large chain: gltB (AV641_21225); glutamate synthase (NADPH) small chain: AV641_21220.
* 3-Phospho-D-glyceroyl phosphate <=> D-Glyceraldehyde 3-phosphate. D-Glyceraldehyde 3-phosphate + Orthophosphate + NAD+ <=> 3-Phospho-D-glyceroyl phosphate + NADH + H+ (R01061, EC 1.2.1.12). Catalysed by glyceraldehyde 3-phosphate dehydrogenase (phosphorylating): AV641_07090, gapA (AV641_17500).
* D-Glyceraldehyde 3-phosphate <=> Glycerone phosphate (R01015, EC 5.3.1.1). Catalysed by triosephosphate isomerase (TIM): AV641_19570.
* D-Fructose 1,6-bisphosphate <=> D-Fructose 6-phosphate. D-Fructose 1,6-bisphosphate + H2O <=> D-Fructose 6-phosphate + Orthophosphate (R00762, EC 3.1.3.11). Catalysed by fructose-1,6-bisphosphatase I: AV641_21550.
* L-Lysine <=> D-Lysine (R00460, EC 5.1.1.10). Catalysed by amino-acid racemase: AV641_12985.
* Delta1-Piperideine-2-carboxylate <=> L-Pipecolate. L-Pipecolate + NADP+ <=> Delta1-Piperideine-2-carboxylate + NADPH + H+ (R02203, EC 1.5.1.21). Catalysed by delta1-piperideine-2-carboxylate reductase: AV641_10885, AV641_13400.
* Glycine <=> L-Serine. 5,10-Methylenetetrahydrofolate + Glycine + H2O <=> Tetrahydrofolate + L-Serine (R00945, EC 2.1.2.1). Catalysed by glycine hydroxymethyltransferase: glyA (AV641_01875), glyA (AV641_03510).
* Hydroxypyruvate <=> D-Glycerate. D-Glycerate + NAD+ <=> Hydroxypyruvate + NADH + H+ (R01388, EC 1.1.1.29, 1.1.1.81). Catalysed by glycerate dehydrogenase: AV641_04005; glyoxylate/hydroxypyruvate/2-ketogluconate reductase: AV641_18620.
* D-Glycerate <=> 2-Phospho-D-glycerate. D-Glycerate + ATP <=> 2-Phospho-D-glycerate + ADP (R08572, EC 2.7.1.165). Catalysed by glycerate 2-kinase: AV641_11600.
* 2-Phospho-D-glycerate <=> Phosphoenolpyruvate. 2-Phospho-D-glycerate <=> Phosphoenolpyruvate + H2O (R00658, EC 4.2.1.11). Catalysed by enolase 1/2/3: eno (AV641_17845).
* trans-Cinnamate <=> cis-3-(3-Carboxyethenyl)-3,5-cyclohexadiene-1,2-diol. trans-Cinnamate + Oxygen + NADH + H+ <=> cis-3-(3-Carboxyethenyl)-3,5-cyclohexadiene-1,2-diol + NAD+ (R06783, EC 1.14.12.19). Catalysed by 3-phenylpropionate/trans-cinnamate dioxygenase ferredoxin reductase component: AV641_10000.
* 5-Carboxy-2-pentenoyl-CoA <=> (3S)-3-Hydroxyadipyl-CoA. 5-Carboxy-2-pentenoyl-CoA + H2O <=> (3S)-3-Hydroxyadipyl-CoA (R06942, EC 4.2.1.17). Catalysed by enoyl-CoA hydratase: AV641_09700, AV641_10595, AV641_14295; 3-hydroxyacyl-CoA dehydrogenase / enoyl-CoA hydratase / 3-hydroxybutyryl-CoA epimerase / enoyl-CoA isomerase: fadB.
* (3S)-3-Hydroxyadipyl-CoA <=> 3-Oxoadipyl-CoA. (3S)-3-Hydroxyadipyl-CoA + NAD+ <=> 3-Oxoadipyl-CoA + NADH + H+ (R06941, EC 1.1.1.157, 1.1.1.35). Catalysed by 3-hydroxybutyryl-CoA dehydrogenase: AV641_13035; 3-hydroxyacyl-CoA dehydrogenase / enoyl-CoA hydratase / 3-hydroxybutyryl-CoA epimerase / enoyl-CoA isomerase: fadB.
* 3-Oxoadipyl-CoA <=> Succinyl-CoA. Succinyl-CoA + Acetyl-CoA <=> CoA + 3-Oxoadipyl-CoA (R00829, EC 2.3.1.16, 2.3.1.174). Catalysed by acetyl-CoA acyltransferase: fadA; 3-oxoadipyl-CoA thiolase: AV641_05350.
* Acetyl phosphate <=> Acetyl-CoA. Acetyl-CoA + Orthophosphate <=> CoA + Acetyl phosphate (R00230, EC 2.3.1.8). Catalysed by phosphate acetyltransferase: AV641_18790.
* Acetate <=> Acetyl-CoA. ATP + Acetate + CoA <=> AMP + Diphosphate + Acetyl-CoA (R00235, EC 6.2.1.1). Catalysed by acetyl-CoA synthetase: AV641_09680, AV641_11735, AV641_17265.
* 10-Formyltetrahydrofolate <=> 5,10-Methenyltetrahydrofolate. 5,10-Methenyltetrahydrofolate + H2O <=> 10-Formyltetrahydrofolate + H+ (R01655, EC 3.5.4.9). Catalysed by methylenetetrahydrofolate dehydrogenase (NADP+) / methenyltetrahydrofolate cyclohydrolase: AV641_16390.
* 5,10-Methenyltetrahydrofolate <=> 5,10-Methylenetetrahydrofolate. 5,10-Methylenetetrahydrofolate + NADP+ <=> 5,10-Methenyltetrahydrofolate + NADPH (R01220, EC 1.5.1.5). Catalysed by methylenetetrahydrofolate dehydrogenase (NADP+) / methenyltetrahydrofolate cyclohydrolase: AV641_16390.
